# Metabolic pathways - Alicyclobacillus cycloheptanicus (part 4 of 7)
KEGG pathway acyc01100
Organism: Alicyclobacillus cycloheptanicus (Prokaryotes > Bacteria > Bacilli > Alicyclobacillus)
Genes are placed on KEGG's reference pathway by orthology. The organism may not use every step.

C5 isoprenoid biosynthesis, non-mevalonate pathway (module M00096, partly present):
(2) 1-Deoxy-D-xylulose 5-phosphate <=> 2-C-Methyl-D-erythritol 4-phosphate. 2-C-Methyl-D-erythritol 4-phosphate + NADP+ <=> 1-Deoxy-D-xylulose 5-phosphate + NADPH + H+ (R05688, EC 1.1.1.267). Catalysed by 1-deoxy-D-xylulose-5-phosphate reductoisomerase: JI721_00275.
(3) 2-C-Methyl-D-erythritol 4-phosphate <=> 4-(Cytidine 5'-diphospho)-2-C-methyl-D-erythritol. 2-C-Methyl-D-erythritol 4-phosphate + CTP <=> 4-(Cytidine 5'-diphospho)-2-C-methyl-D-erythritol + Diphosphate (R05633, EC 2.7.7.60). Catalysed by 2-C-methyl-D-erythritol 4-phosphate cytidylyltransferase: JI721_07630.
(4) 4-(Cytidine 5'-diphospho)-2-C-methyl-D-erythritol <=> 2-Phospho-4-(cytidine 5'-diphospho)-2-C-methyl-D-erythritol. 4-(Cytidine 5'-diphospho)-2-C-methyl-D-erythritol + ATP <=> 2-Phospho-4-(cytidine 5'-diphospho)-2-C-methyl-D-erythritol + ADP (R05634, EC 2.7.1.148). Catalysed by 4-diphosphocytidyl-2-C-methyl-D-erythritol kinase: JI721_07385.
(5) 2-Phospho-4-(cytidine 5'-diphospho)-2-C-methyl-D-erythritol <=> 2-C-Methyl-D-erythritol 2,4-cyclodiphosphate. 2-Phospho-4-(cytidine 5'-diphospho)-2-C-methyl-D-erythritol <=> 2-C-Methyl-D-erythritol 2,4-cyclodiphosphate + CMP (R05637, EC 4.6.1.12). Catalysed by 2-C-methyl-D-erythritol 2,4-cyclodiphosphate synthase: JI721_07635.
(6) 2-C-Methyl-D-erythritol 2,4-cyclodiphosphate <=> 1-Hydroxy-2-methyl-2-butenyl 4-diphosphate. 2-C-Methyl-D-erythritol 2,4-cyclodiphosphate + 2 Reduced ferredoxin <=> 1-Hydroxy-2-methyl-2-butenyl 4-diphosphate + H2O + 2 Oxidized ferredoxin (R08689, EC 1.17.7.1). Catalysed by (E)-4-hydroxy-3-methylbut-2-enyl-diphosphate synthase: ispG (JI721_09800). Alternatively: 1-Hydroxy-2-methyl-2-butenyl 4-diphosphate + H2O + Oxidized flavodoxin <=> 2-C-Methyl-D-erythritol 2,4-cyclodiphosphate + Reduced flavodoxin (R10859, EC 1.17.7.3). Catalysed by (E)-4-hydroxy-3-methylbut-2-enyl-diphosphate synthase: ispG.
(7) 1-Hydroxy-2-methyl-2-butenyl 4-diphosphate <=> Isopentenyl diphosphate. 1-Hydroxy-2-methyl-2-butenyl 4-diphosphate + 2 Reduced ferredoxin + 2 H+ <=> Isopentenyl diphosphate + 2 Oxidized ferredoxin + H2O (R05884, EC 1.17.7.4). Catalysed by 4-hydroxy-3-methylbut-2-en-1-yl diphosphate reductase: JI721_02715, JI721_14375.
(8) Isopentenyl diphosphate <=> Dimethylallyl diphosphate. Reaction R01123. No gene is listed for this step.

Pimeloyl-ACP biosynthesis, BioC-BioH pathway, malonyl-ACP => pimeloyl-ACP (module M00572, partly present):
(1) Malonyl-[acyl-carrier protein] <=> Malonyl-[acp] methyl ester. Reaction R09543. No gene is listed for this step.
(2) Malonyl-[acp] methyl ester <=> 3-Ketoglutaryl-[acp] methyl ester. Malonyl-[acp] methyl ester + Malonyl-[acyl-carrier protein] <=> 3-Ketoglutaryl-[acp] methyl ester + CO2 + Acyl-carrier protein (R10115, EC 2.3.1.179). Catalysed by 3-oxoacyl-[acyl-carrier-protein] synthase II: fabF, JI721_14735.
(3) 3-Ketoglutaryl-[acp] methyl ester <=> 3-Hydroxyglutaryl-[acp] methyl ester. 3-Ketoglutaryl-[acp] methyl ester + NADPH + H+ <=> 3-Hydroxyglutaryl-[acp] methyl ester + NADP+ (R10116, EC 1.1.1.100). Catalysed by 3-oxoacyl-[acyl-carrier protein] reductase: fabG, JI721_02330, JI721_05190, JI721_11925, JI721_13340, JI721_16960.
(4) 3-Hydroxyglutaryl-[acp] methyl ester <=> Enoylglutaryl-[acp] methyl ester. 3-Hydroxyglutaryl-[acp] methyl ester <=> Enoylglutaryl-[acp] methyl ester + H2O (R10117, EC 4.2.1.59). Catalysed by 3-hydroxyacyl-[acyl-carrier-protein] dehydratase: fabZ.
(5) Enoylglutaryl-[acp] methyl ester <=> Glutaryl-[acp] methyl ester. Enoylglutaryl-[acp] methyl ester + NADPH + H+ <=> Glutaryl-[acp] methyl ester + NADP+ (R10118, EC 1.3.1.10). Catalysed by enoyl-[acyl-carrier protein] reductase I: fabI.
(6) Glutaryl-[acp] methyl ester <=> 3-Ketopimeloyl-[acp] methyl ester. Glutaryl-[acp] methyl ester + Malonyl-[acyl-carrier protein] <=> 3-Ketopimeloyl-[acp] methyl ester + CO2 + Acyl-carrier protein (R10119, EC 2.3.1.179). Catalysed by 3-oxoacyl-[acyl-carrier-protein] synthase II: fabF, JI721_14735.
(7) 3-Ketopimeloyl-[acp] methyl ester <=> 3-Hydroxypimeloyl-[acp] methyl ester. 3-Ketopimeloyl-[acp] methyl ester + NADPH + H+ <=> 3-Hydroxypimeloyl-[acp] methyl ester + NADP+ (R10120, EC 1.1.1.100). Catalysed by 3-oxoacyl-[acyl-carrier protein] reductase: fabG, JI721_02330, JI721_05190, JI721_11925, JI721_13340, JI721_16960.
(8) 3-Hydroxypimeloyl-[acp] methyl ester <=> Enoylpimeloyl-[acp] methyl ester. 3-Hydroxypimeloyl-[acp] methyl ester <=> Enoylpimeloyl-[acp] methyl ester + H2O (R10121, EC 4.2.1.59). Catalysed by 3-hydroxyacyl-[acyl-carrier-protein] dehydratase: fabZ.
(9) Enoylpimeloyl-[acp] methyl ester <=> Pimeloyl-[acyl-carrier protein] methyl ester. Enoylpimeloyl-[acp] methyl ester + NADPH + H+ <=> Pimeloyl-[acyl-carrier protein] methyl ester + NADP+ (R10122, EC 1.3.1.10). Catalysed by enoyl-[acyl-carrier protein] reductase I: fabI.
(10) Pimeloyl-[acyl-carrier protein] methyl ester <=> Pimeloyl-[acyl-carrier protein]. Reaction R09725. No gene is listed for this step.

Leucine degradation, leucine => acetoacetate + acetyl-CoA (module M00036, partly present):
(1) L-Leucine <=> 4-Methyl-2-oxopentanoate. L-Leucine + 2-Oxoglutarate <=> 4-Methyl-2-oxopentanoate + L-Glutamate (R01090, EC 2.6.1.42). Catalysed by branched-chain amino acid aminotransferase: ilvE.
(2) 4-Methyl-2-oxopentanoate + Enzyme N6-(lipoyl)lysine => [Dihydrolipoyllysine-residue (2-methylpropanoyl)transferase] S-(3-methylbutanoyl)dihydrolipoyllysine. 4-Methyl-2-oxopentanoate + Thiamin diphosphate <=> 3-Methyl-1-hydroxybutyl-ThPP + CO2 (R07601, EC 1.2.4.4). Catalysed by 2-oxoisovalerate dehydrogenase E1 component subunit alpha: JI721_15850; 2-oxoisovalerate dehydrogenase E1 component subunit beta: JI721_15855. Then: 3-Methyl-1-hydroxybutyl-ThPP + Enzyme N6-(lipoyl)lysine <=> [Dihydrolipoyllysine-residue (2-methylpropanoyl)transferase] S-(3-methylbutanoyl)dihydrolipoyllysine + Thiamin diphosphate (R07602, EC 1.2.4.4). Catalysed by 2-oxoisovalerate dehydrogenase E1 component subunit alpha: JI721_15850; 2-oxoisovalerate dehydrogenase E1 component subunit beta: JI721_15855.
(3) [Dihydrolipoyllysine-residue (2-methylpropanoyl)transferase] S-(3-methylbutanoyl)dihydrolipoyllysine <=> 3-Methylbutanoyl-CoA + Enzyme N6-(dihydrolipoyl)lysine. 3-Methylbutanoyl-CoA + Enzyme N6-(dihydrolipoyl)lysine <=> CoA + [Dihydrolipoyllysine-residue (2-methylpropanoyl)transferase] S-(3-methylbutanoyl)dihydrolipoyllysine (R04097, EC 2.3.1.168). Catalysed by 2-oxoisovalerate dehydrogenase E2 component (dihydrolipoyl transacylase): JI721_15860.
(4) Enzyme N6-(dihydrolipoyl)lysine <=> Enzyme N6-(lipoyl)lysine. Reaction R07618 (lpdA), as in step 6 of module M00009.
(5) From the product of step 3: 3-Methylbutanoyl-CoA <=> 3-Methylcrotonyl-CoA. 3-Methylbutanoyl-CoA + FAD <=> 3-Methylcrotonyl-CoA + FADH2 (R04095, EC 1.3.8.7). Catalysed by acyl-CoA dehydrogenase: JI721_01345, JI721_01600, JI721_10460, JI721_11375, JI721_12800.
(6) 3-Methylcrotonyl-CoA <=> 3-Methylglutaconyl-CoA. Reaction R04138. No gene is listed for this step.
(7) 3-Methylglutaconyl-CoA <=> (S)-3-Hydroxy-3-methylglutaryl-CoA. Reaction R02085. No gene is listed for this step.
(8) (S)-3-Hydroxy-3-methylglutaryl-CoA <=> Acetoacetate. (S)-3-Hydroxy-3-methylglutaryl-CoA <=> Acetyl-CoA + Acetoacetate (R01360, EC 4.1.3.4). Catalysed by hydroxymethylglutaryl-CoA lyase: JI721_01135, JI721_01595, JI721_05435.

Siroheme biosynthesis, glutamyl-tRNA => siroheme (module M00846, partly present):
(1) L-Glutamyl-tRNA(Glu) <=> (S)-4-Amino-5-oxopentanoate. Reaction R04109 (JI721_15225), as in step 1 of module M00926.
(2) (S)-4-Amino-5-oxopentanoate <=> 5-Aminolevulinate. Reaction R02272 (JI721_10540, JI721_13575, hemL), as in step 2 of module M00926.
(3) 5-Aminolevulinate <=> Porphobilinogen. Reaction R00036 (hemB), as in step 3 of module M00926.
(4) Porphobilinogen <=> Hydroxymethylbilane. Reaction R00084 (hemC), as in step 4 of module M00926.
(5) Hydroxymethylbilane <=> Uroporphyrinogen III. Reaction R03165 (JI721_12590, JI721_15240, cobA), as in step 5 of module M00926.
(6) Uroporphyrinogen III <=> Precorrin 2. 2 S-Adenosyl-L-methionine + Uroporphyrinogen III <=> 2 S-Adenosyl-L-homocysteine + Precorrin 2 (R03194, EC 2.1.1.107). Catalysed by uroporphyrinogen III methyltransferase / synthase: cobA.
(7) Precorrin 2 <=> Sirohydrochlorin. Precorrin 2 + NAD+ <=> Sirohydrochlorin + NADH + H+ (R03947, EC 1.3.1.76). Catalysed by precorrin-2 dehydrogenase: JI721_01310.
(8) Sirohydrochlorin <=> Siroheme. Reaction R02864. No gene is listed for this step.

Shikimate pathway, phosphoenolpyruvate + erythrose-4P => chorismate (module M00022, partly present):
(1) Phosphoenolpyruvate + D-Erythrose 4-phosphate <=> 2-Dehydro-3-deoxy-D-arabino-heptonate 7-phosphate. Phosphoenolpyruvate + D-Erythrose 4-phosphate + H2O <=> 2-Dehydro-3-deoxy-D-arabino-heptonate 7-phosphate + Orthophosphate (R01826, EC 2.5.1.54). Catalysed by 3-deoxy-7-phosphoheptulonate synthase: aroF (JI721_16530).
(2) 2-Dehydro-3-deoxy-D-arabino-heptonate 7-phosphate <=> 3-Dehydroquinate. 2-Dehydro-3-deoxy-D-arabino-heptonate 7-phosphate <=> 3-Dehydroquinate + Orthophosphate (R03083, EC 4.2.3.4). Catalysed by 3-dehydroquinate synthase: aroB (JI721_16495).
(3) 3-Dehydroquinate <=> 3-Dehydroshikimate. 3-Dehydroquinate <=> 3-Dehydroshikimate + H2O (R03084, EC 4.2.1.10). Catalysed by 3-dehydroquinate dehydratase II: aroQ (JI721_15500).
(4) 3-Dehydroshikimate <=> Shikimate. Reaction R02413. No gene is listed for this step.
(5) Shikimate <=> Shikimate 3-phosphate. ATP + Shikimate <=> ADP + Shikimate 3-phosphate (R02412, EC 2.7.1.71). Catalysed by shikimate kinase: JI721_15470.
(6) Shikimate 3-phosphate <=> 5-O-(1-Carboxyvinyl)-3-phosphoshikimate. Phosphoenolpyruvate + Shikimate 3-phosphate <=> Orthophosphate + 5-O-(1-Carboxyvinyl)-3-phosphoshikimate (R03460, EC 2.5.1.19). Catalysed by 3-phosphoshikimate 1-carboxyvinyltransferase: aroA (JI721_16485).
(7) 5-O-(1-Carboxyvinyl)-3-phosphoshikimate <=> Chorismate. 5-O-(1-Carboxyvinyl)-3-phosphoshikimate <=> Chorismate + Orthophosphate (R01714, EC 4.2.3.5). Catalysed by chorismate synthase: aroC (JI721_16490).

De novo pyrimidine biosynthesis, glutamine (+ PRPP) => UMP (module M00051, partly present):
(1) L-Glutamine <=> Carbamoyl phosphate. 2 ATP + L-Glutamine + HCO3- + H2O <=> 2 ADP + Orthophosphate + L-Glutamate + Carbamoyl phosphate (R00575, EC 6.3.5.5). Catalysed by carbamoyl-phosphate synthase large subunit: carB (JI721_00890); carbamoyl-phosphate synthase small subunit: carA (JI721_00895).
(2) Carbamoyl phosphate <=> N-Carbamoyl-L-aspartate. Carbamoyl phosphate + L-Aspartate <=> Orthophosphate + N-Carbamoyl-L-aspartate (R01397, EC 2.1.3.2). Catalysed by aspartate carbamoyltransferase catalytic subunit: pyrB (JI721_00905).
(3) N-Carbamoyl-L-aspartate <=> (S)-Dihydroorotate. (S)-Dihydroorotate + H2O <=> N-Carbamoyl-L-aspartate (R01993, EC 3.5.2.3). Catalysed by dihydroorotase: JI721_00900.
(4) (S)-Dihydroorotate <=> Orotate. (S)-Dihydroorotate + Quinone <=> Orotate + Hydroquinone (R01868, EC 1.3.5.2). Catalysed by dihydroorotate dehydrogenase: JI721_02915.
(5) Orotate + 5-Phospho-alpha-D-ribose 1-diphosphate <=> Orotidine 5'-phosphate. Orotidine 5'-phosphate + Diphosphate <=> Orotate + 5-Phospho-alpha-D-ribose 1-diphosphate (R01870, EC 2.4.2.10). Catalysed by orotate phosphoribosyltransferase: JI721_00880.
(6) Orotidine 5'-phosphate <=> UMP. Orotidine 5'-phosphate <=> UMP + CO2 (R00965, EC 4.1.1.23). Catalysed by orotidine-5'-phosphate decarboxylase: pyrF (JI721_00885).

Adenine ribonucleotide degradation, AMP => Urate (module M00958, partly present):
(1) AMP <=> IMP. Reaction R00181. No gene is listed for this step.
(2) IMP <=> Inosine. IMP + H2O <=> Inosine + Orthophosphate (R01126, EC 3.1.3.5). Catalysed by 5'/3'-nucleotidase: surE (JI721_16670).
(3) From the substrate of step 1: AMP <=> Adenosine. AMP + H2O <=> Adenosine + Orthophosphate (R00183, EC 3.1.3.5). Catalysed by 5'/3'-nucleotidase: surE.
(4) Adenosine <=> Inosine. Adenosine + H2O <=> Inosine + Ammonia (R01560, EC 3.5.4.4). Catalysed by purine-nucleoside/S-methyl-5'-thioadenosine phosphorylase / adenosine deaminase: pgeF.
(5) Inosine <=> Hypoxanthine. Inosine + Orthophosphate <=> Hypoxanthine + alpha-D-Ribose 1-phosphate (R01863, EC 2.4.2.1). Catalysed by purine-nucleoside/S-methyl-5'-thioadenosine phosphorylase / adenosine deaminase: pgeF.
(6) Hypoxanthine <=> Xanthine. Hypoxanthine + NAD+ + H2O <=> Xanthine + NADH + H+ (R01768, EC 1.17.1.4). Catalysed by xanthine dehydrogenase YagT iron-sulfur-binding subunit: JI721_10585.
(7) Xanthine <=> Urate. Xanthine + NAD+ + H2O <=> Urate + NADH + H+ (R02103, EC 1.17.1.4). Catalysed by xanthine dehydrogenase YagT iron-sulfur-binding subunit: JI721_10585.

Thiamine biosynthesis, prokaryotes, AIR (+ DXP/glycine) => TMP/TPP (module M00895, partly present):
(1) Sulfur-carrier protein <=> Adenylyl-[sulfur-carrier protein]. Reaction R07459. No gene is listed for this step.
(2) Adenylyl-[sulfur-carrier protein] <=> Thiocarboxy-[sulfur-carrier protein]. [Enzyme]-S-sulfanylcysteine + Adenylyl-[sulfur-carrier protein] + Reduced acceptor <=> AMP + Thiocarboxy-[sulfur-carrier protein] + [Enzyme]-cysteine + Acceptor (R07461, EC 2.8.1.4). Catalysed by tRNA uracil 4-sulfurtransferase: thiI (JI721_01180).
(3) New starting compound: Glycine <=> Iminoglycine. Glycine + Oxygen <=> Iminoglycine + Hydrogen peroxide (R07463, EC 1.4.3.19). Catalysed by glycine oxidase: thiO (JI721_09695).
(4) 1-Deoxy-D-xylulose 5-phosphate + Iminoglycine + Thiocarboxy-[sulfur-carrier protein] <=> 2-[(2R,5Z)-2-Carboxy-4-methylthiazol-5(2H)-ylidene]ethyl phosphate. 1-Deoxy-D-xylulose 5-phosphate + Iminoglycine + Thiocarboxy-[sulfur-carrier protein] <=> 2-[(2R,5Z)-2-Carboxy-4-methylthiazol-5(2H)-ylidene]ethyl phosphate + Sulfur-carrier protein + 2 H2O (R10247, EC 2.8.1.10). Catalysed by thiazole synthase: JI721_09705.
(5) 2-[(2R,5Z)-2-Carboxy-4-methylthiazol-5(2H)-ylidene]ethyl phosphate <=> 2-(2-Carboxy-4-methylthiazol-5-yl)ethyl phosphate. Reaction R09977. No gene is listed for this step.
(6) New starting compound: Aminoimidazole ribotide <=> 4-Amino-2-methyl-5-(phosphooxymethyl)pyrimidine. Reaction R03472. No gene is listed for this step.
(7) 4-Amino-2-methyl-5-(phosphooxymethyl)pyrimidine <=> 4-Amino-5-hydroxymethyl-2-methylpyrimidine diphosphate. Reaction R04509 (thiD), as in step 3 of module M00899.
(8) 4-Amino-5-hydroxymethyl-2-methylpyrimidine diphosphate + 2-(2-Carboxy-4-methylthiazol-5-yl)ethyl phosphate <=> Thiamin monophosphate. 4-Amino-5-hydroxymethyl-2-methylpyrimidine diphosphate + 2-(2-Carboxy-4-methylthiazol-5-yl)ethyl phosphate <=> Thiamin monophosphate + Diphosphate + CO2 (R10712, EC 2.5.1.3). Catalysed by thiamine-phosphate pyrophosphorylase: JI721_09690, thiE.
(9) Thiamin monophosphate <=> Thiamin diphosphate. ATP + Thiamin monophosphate <=> ADP + Thiamin diphosphate (R00617, EC 2.7.4.16). Catalysed by thiamine-monophosphate kinase: thiL (JI721_04230).

Pyrimidine deoxyribonucleotide biosynthesis, UDP => dTTP (module M00938, partly present):
(1) UDP <=> dUDP. Reaction R02018 (JI721_08100, JI721_14815, JI721_08105, JI721_11125), as in step 7 of module M00053.
(2) dUDP <=> dUTP. Reaction R02331 (ndk), as in step 8 of module M00053.
(3) dUTP <=> dUMP. dUTP + H2O <=> dUMP + Diphosphate (R02100, EC 3.6.1.23). Catalysed by dUTP diphosphatase: dut (JI721_00170).
(4) dUMP <=> dTMP. Reaction R02101 or R06613. No gene is listed for this step.
(5) dTMP <=> dTDP. ATP + dTMP <=> ADP + dTDP (R02094, EC 2.7.4.9). Catalysed by dTMP kinase: JI721_07295.
(6) dTDP <=> dTTP. ATP + dTDP <=> ADP + dTTP (R02093, EC 2.7.4.6). Catalysed by nucleoside-diphosphate kinase: ndk.

NAD biosynthesis, aspartate => quinolinate => NAD (module M00115, partly present):
(1) L-Aspartate <=> Iminoaspartate. L-Aspartate + NAD+ <=> Iminoaspartate + NADH + H+ (R07410, EC 1.4.1.21). Catalysed by aspartate dehydrogenase: JI721_04785. Alternatively: L-Aspartate + NADP+ <=> Iminoaspartate + NADPH + H+ (R07407, EC 1.4.1.21). Catalysed by aspartate dehydrogenase: JI721_04785.
(2) Iminoaspartate <=> Quinolinate. Reaction R04292. No gene is listed for this step.
(3) Quinolinate <=> Nicotinate D-ribonucleotide. Reaction R03348. No gene is listed for this step.
(4) Nicotinate D-ribonucleotide <=> Deamino-NAD+. ATP + Nicotinate D-ribonucleotide <=> Diphosphate + Deamino-NAD+ (R03005, EC 2.7.7.18). Catalysed by nicotinate-nucleotide adenylyltransferase: nadD (JI721_13690).
(5) Deamino-NAD+ <=> NAD+. ATP + Deamino-NAD+ + Ammonia <=> AMP + Diphosphate + NAD+ (R00189, EC 6.3.1.5). Catalysed by NAD+ synthase: JI721_12885.

Homoprotocatechuate degradation, homoprotocatechuate => 2-oxohept-3-enedioate (module M00533, partly present):
(1) 3,4-Dihydroxyphenylacetate <=> 2-Hydroxy-5-carboxymethylmuconate semialdehyde. Reaction R03303. No gene is listed for this step.
(2) 2-Hydroxy-5-carboxymethylmuconate semialdehyde <=> 5-Carboxymethyl-2-hydroxymuconate. 2-Hydroxy-5-carboxymethylmuconate semialdehyde + NAD+ + H2O <=> 5-Carboxymethyl-2-hydroxymuconate + NADH + H+ (R04418, EC 1.2.1.60). Catalysed by 5-carboxymethyl-2-hydroxymuconic-semialdehyde dehydrogenase: hpaE (JI721_10965).
(3) 5-Carboxymethyl-2-hydroxymuconate <=> 5-Carboxy-2-oxohept-3-enedioate (R04379, EC 5.3.3.10). Catalysed by 5-carboxymethyl-2-hydroxymuconate isomerase: JI721_10940.
(4) 5-Carboxy-2-oxohept-3-enedioate <=> 2-Hydroxyhepta-2,4-dienedioate. 5-Carboxy-2-oxohept-3-enedioate <=> 2-Hydroxyhepta-2,4-dienedioate + CO2 (R04380, EC 4.1.1.68). Catalysed by 5-oxopent-3-ene-1,2,5-tricarboxylate decarboxylase / 2-hydroxyhepta-2,4-diene-1,7-dioate isomerase: JI721_10945, JI721_10950.
(5) 2-Hydroxyhepta-2,4-dienedioate <=> 2-Oxohept-3-enedioate. 2-Oxohept-3-enedioate <=> 2-Hydroxyhepta-2,4-dienedioate (R04134, EC 5.3.3.-). Catalysed by 5-oxopent-3-ene-1,2,5-tricarboxylate decarboxylase / 2-hydroxyhepta-2,4-diene-1,7-dioate isomerase: JI721_10945, JI721_10950.

Molybdenum cofactor biosynthesis, GTP => molybdenum cofactor (module M00880, partly present):
(1) GTP <=> (8S)-3',8-Cyclo-7,8-dihydroguanosine 5'-triphosphate. GTP + S-Adenosyl-L-methionine + Reduced acceptor <=> (8S)-3',8-Cyclo-7,8-dihydroguanosine 5'-triphosphate + 5'-Deoxyadenosine + L-Methionine + Acceptor (R09394, EC 4.1.99.22). Catalysed by GTP 3',8-cyclase: moaA (JI721_16275).
(2) (8S)-3',8-Cyclo-7,8-dihydroguanosine 5'-triphosphate <=> Precursor Z. (8S)-3',8-Cyclo-7,8-dihydroguanosine 5'-triphosphate + H2O <=> Precursor Z + Diphosphate (R11372, EC 4.6.1.17). Catalysed by cyclic pyranopterin monophosphate synthase: moaC (JI721_15825).
(3) Precursor Z <=> Molybdopterin. Precursor Z + 2 Thiocarboxy-[sulfur-carrier protein] <=> Molybdopterin + 2 Sulfur-carrier protein (R09395, EC 2.8.1.12). Catalysed by MoaE-MoaD fusion protein: moaD (JI721_15820).
(4) Molybdopterin <=> Adenylated molybdopterin. Reaction R09726. No gene is listed for this step.
(5) Adenylated molybdopterin <=> Molybdoenzyme molybdenum cofactor. Adenylated molybdopterin + Molybdate <=> Molybdoenzyme molybdenum cofactor + AMP + H2O (R09735, EC 2.10.1.1). Catalysed by molybdopterin molybdotransferase: JI721_13310.

Phenylalanine biosynthesis, chorismate => phenylpyruvate => phenylalanine (module M00024, partly present):
(1) Chorismate <=> Prephenate (R01715, EC 5.4.99.5). Catalysed by chorismate mutase: aroH (JI721_16500).
(2) Prephenate <=> Phenylpyruvate. Prephenate <=> Phenylpyruvate + H2O + CO2 (R01373, EC 4.2.1.51). Catalysed by prephenate dehydratase: pheA (JI721_00255).
(3) Phenylpyruvate <=> L-Phenylalanine. L-Phenylalanine + 2-Oxoglutarate <=> Phenylpyruvate + L-Glutamate (R00694, EC 2.6.1.1, 2.6.1.9). Catalysed by aspartate aminotransferase: JI721_05950; histidinol-phosphate aminotransferase: hisC.

Tyrosine biosynthesis, chorismate => HPP => tyrosine (module M00025, partly present):
(1) Chorismate <=> Prephenate. Reaction R01715 (aroH), as in step 1 of module M00024.
(2) Prephenate <=> 3-(4-Hydroxyphenyl)pyruvate. Prephenate + NAD+ <=> 3-(4-Hydroxyphenyl)pyruvate + CO2 + NADH + H+ (R01728, EC 1.3.1.12). Catalysed by prephenate dehydrogenase: JI721_16535.
(3) 3-(4-Hydroxyphenyl)pyruvate <=> L-Tyrosine. L-Tyrosine + 2-Oxoglutarate <=> 3-(4-Hydroxyphenyl)pyruvate + L-Glutamate (R00734, EC 2.6.1.1, 2.6.1.9). Catalysed by aspartate aminotransferase: JI721_05950; histidinol-phosphate aminotransferase: hisC.

GABA (gamma-Aminobutyrate) shunt (module M00027, partly present):
(1) L-Glutamate <=> 4-Aminobutanoate. Reaction R00261. No gene is listed for this step.
(2) 4-Aminobutanoate <=> Succinate semialdehyde. 4-Aminobutanoate + 2-Oxoglutarate <=> Succinate semialdehyde + L-Glutamate (R01648, EC 2.6.1.19). Catalysed by 4-aminobutyrate aminotransferase: JI721_13200; 4-aminobutyrate aminotransferase / (S)-3-amino-2-methylpropionate transaminase / 5-aminovalerate transaminase: gabT (JI721_16835).
(3) Succinate semialdehyde <=> Succinate. Succinate semialdehyde + NAD+ + H2O <=> Succinate + NADH + H+ (R00713, EC 1.2.1.16). Catalysed by succinate-semialdehyde dehydrogenase / glutarate-semialdehyde dehydrogenase: JI721_01420. Alternatively: Succinate semialdehyde + NADP+ + H2O <=> Succinate + NADPH + H+ (R00714, EC 1.2.1.16, 1.2.1.79). Catalysed by succinate-semialdehyde dehydrogenase / glutarate-semialdehyde dehydrogenase: JI721_01420.

C10-C20 isoprenoid biosynthesis, bacteria (module M00364, partly present):
(1) Dimethylallyl diphosphate + Isopentenyl diphosphate <=> Geranyl diphosphate. Dimethylallyl diphosphate + Isopentenyl diphosphate <=> Diphosphate + Geranyl diphosphate (R01658, EC 2.5.1.1). Catalysed by geranylgeranyl diphosphate synthase, type II: JI721_15615.
(2) Geranyl diphosphate + Isopentenyl diphosphate <=> trans,trans-Farnesyl diphosphate. Geranyl diphosphate + Isopentenyl diphosphate <=> Diphosphate + trans,trans-Farnesyl diphosphate (R02003, EC 2.5.1.10). Catalysed by geranylgeranyl diphosphate synthase, type II: JI721_15615.
(3) trans,trans-Farnesyl diphosphate + Isopentenyl diphosphate <=> Geranylgeranyl diphosphate. trans,trans-Farnesyl diphosphate + Isopentenyl diphosphate <=> Diphosphate + Geranylgeranyl diphosphate (R02061, EC 2.5.1.29). Catalysed by geranylgeranyl diphosphate synthase, type II: JI721_15615.

C1-unit interconversion, prokaryotes (module M00140, partly present):
(1) Tetrahydrofolate <=> 5,10-Methylenetetrahydrofolate. 5,10-Methylenetetrahydrofolate + Glycine + H2O <=> Tetrahydrofolate + L-Serine (R00945, EC 2.1.2.1). Catalysed by glycine hydroxymethyltransferase: JI721_05710.
(2) 5,10-Methylenetetrahydrofolate <=> 5,10-Methenyltetrahydrofolate. 5,10-Methylenetetrahydrofolate + NADP+ <=> 5,10-Methenyltetrahydrofolate + NADPH (R01220, EC 1.5.1.5). Catalysed by methylenetetrahydrofolate dehydrogenase (NADP+) / methenyltetrahydrofolate cyclohydrolase: JI721_11175, folD (JI721_15600).
(3) 5,10-Methenyltetrahydrofolate <=> 10-Formyltetrahydrofolate. 5,10-Methenyltetrahydrofolate + H2O <=> 10-Formyltetrahydrofolate + H+ (R01655, EC 3.5.4.9). Catalysed by methylenetetrahydrofolate dehydrogenase (NADP+) / methenyltetrahydrofolate cyclohydrolase: JI721_11175, folD.
(4) 10-Formyltetrahydrofolate <=> Tetrahydrofolate. Reaction R00943. No gene is listed for this step.

Histidine degradation, histidine => N-formiminoglutamate => glutamate (module M00045, partly present):
(1) L-Histidine <=> Urocanate. L-Histidine <=> Urocanate + Ammonia (R01168, EC 4.3.1.3). Catalysed by histidine ammonia-lyase: hutH (JI721_02800).
(2) Urocanate <=> 4-Imidazolone-5-propanoate. 4-Imidazolone-5-propanoate <=> Urocanate + H2O (R02914, EC 4.2.1.49). Catalysed by urocanate hydratase: hutU (JI721_04915).
(3) 4-Imidazolone-5-propanoate <=> N-Formimino-L-glutamate. 4-Imidazolone-5-propanoate + H2O <=> N-Formimino-L-glutamate (R02288, EC 3.5.2.7). Catalysed by imidazolonepropionase: JI721_04910.
(4) N-Formimino-L-glutamate <=> N-Formyl-L-glutamate. Reaction R02286. No gene is listed for this step.
(5) N-Formyl-L-glutamate <=> L-Glutamate. Reaction R00525. No gene is listed for this step.

Pantothenate biosynthesis, valine/L-aspartate => pantothenate (module M00119, partly present):
(1) L-Valine <=> 3-Methyl-2-oxobutanoic acid. Reaction R01214 (ilvE), as in step 5 of module M00019.
(2) 3-Methyl-2-oxobutanoic acid <=> 2-Dehydropantoate. Reaction R01226. No gene is listed for this step.
(3) 2-Dehydropantoate <=> (R)-Pantoate. (R)-Pantoate + NADP+ <=> 2-Dehydropantoate + NADPH + H+ (R02472, EC 1.1.1.169). Catalysed by 2-dehydropantoate 2-reductase: JI721_02175.
(4) New starting compound: L-Aspartate <=> beta-Alanine. L-Aspartate <=> beta-Alanine + CO2 (R00489, EC 4.1.1.11). Catalysed by aspartate 1-decarboxylase: JI721_13400.
(5) (R)-Pantoate + beta-Alanine <=> Pantothenate. Reaction R02473. No gene is listed for this step.

Isoleucine biosynthesis, pyruvate => 2-oxobutanoate (module M00535, partly present):
(1) Pyruvate <=> (R)-2-Methylmalate. Reaction R07399. No gene is listed for this step.
(2) (R)-2-Methylmalate <=> 2-Methylmaleate. (R)-2-Methylmalate <=> 2-Methylmaleate + H2O (R03896, EC 4.2.1.35). Catalysed by 3-isopropylmalate/(R)-2-methylmalate dehydratase large subunit: leuC, JI721_05070; 3-isopropylmalate/(R)-2-methylmalate dehydratase small subunit: leuD, JI721_05065.
(3) 2-Methylmaleate <=> D-erythro-3-Methylmalate. 2-Methylmaleate + H2O <=> D-erythro-3-Methylmalate (R03898, EC 4.2.1.35). Catalysed by 3-isopropylmalate/(R)-2-methylmalate dehydratase large subunit: leuC, JI721_05070; 3-isopropylmalate/(R)-2-methylmalate dehydratase small subunit: leuD, JI721_05065.
(4) D-erythro-3-Methylmalate <=> 2-Oxobutanoate. 2-Oxobutanoate + CO2 + NADH + H+ <=> D-erythro-3-Methylmalate + NAD+ (R00994, EC 1.1.1.85). Catalysed by 3-isopropylmalate dehydrogenase: leuB.

Benzoate degradation, cyclohexanecarboxylic acid =>pimeloyl-CoA (module M00540, partly present):
(1) Cyclohexane-1-carboxylate <=> Cyclohexane-1-carbonyl-CoA. Cyclohexane-1-carboxylate + CoA + ATP <=> Cyclohexane-1-carbonyl-CoA + AMP + Diphosphate (R05620, EC 6.2.1.-). Catalysed by cyclohexanecarboxylate-CoA ligase: JI721_02360.
(2) Cyclohexane-1-carbonyl-CoA <=> Cyclohex-1-ene-1-carbonyl-CoA. Cyclohexane-1-carbonyl-CoA + Acceptor <=> Cyclohex-1-ene-1-carbonyl-CoA + Reduced acceptor (R05619, EC 1.3.-.-). Catalysed by cyclohexanecarboxyl-CoA dehydrogenase: JI721_02375.
(3) Cyclohex-1-ene-1-carbonyl-CoA <=> 2-Hydroxycyclohexane-1-carbonyl-CoA. Reaction R05600. No gene is listed for this step.
(4) 2-Hydroxycyclohexane-1-carbonyl-CoA <=> 2-Oxocyclohexane-1-carbonyl-CoA. 2-Hydroxycyclohexane-1-carbonyl-CoA + NAD+ <=> 2-Oxocyclohexane-1-carbonyl-CoA + NADH + H+ (R05582, EC 1.1.1.-). Catalysed by 2-hydroxycyclohexanecarboxyl-CoA dehydrogenase: JI721_02365, JI721_02380, JI721_14730.
(5) 2-Oxocyclohexane-1-carbonyl-CoA <=> Pimeloyl-CoA. Reaction R05592. No gene is listed for this step.

Betaine degradation, bacteria, betaine => pyruvate (module M00975, partly present):
(1) Betaine <=> N,N-Dimethylglycine. Reaction R13016. No gene is listed for this step.
(2) N,N-Dimethylglycine <=> Sarcosine. Reaction R01564 or R01565 or R13028. No gene is listed for this step.
(3) Sarcosine <=> Glycine. Sarcosine + H2O + Oxygen <=> Glycine + Formaldehyde + Hydrogen peroxide (R00610, EC 1.5.3.1). Catalysed by sarcosine oxidase: JI721_16885.
(4) Glycine <=> L-Serine. Reaction R00945 (JI721_05710), as in step 1 of module M00140.
(5) L-Serine <=> Pyruvate. L-Serine <=> Pyruvate + Ammonia (R00220, EC 4.3.1.17, 4.3.1.19). Catalysed by L-serine dehydratase: sdaAA (JI721_11625), sdaAB (JI721_11630); threonine dehydratase: ilvA (JI721_10880), JI721_11450, JI721_14930.

Guanine ribonucleotide degradation, GMP => Urate (module M00959, partly present):
(1) GMP <=> Guanosine. GMP + H2O <=> Guanosine + Orthophosphate (R01227, EC 3.1.3.5). Catalysed by 5'/3'-nucleotidase: surE.
(2) Guanosine <=> Guanine. Guanosine + Orthophosphate <=> Guanine + alpha-D-Ribose 1-phosphate (R02147, EC 2.4.2.1). Catalysed by purine-nucleoside/S-methyl-5'-thioadenosine phosphorylase / adenosine deaminase: pgeF.
(3) Guanine <=> Xanthine. Reaction R01676. No gene is listed for this step.
(4) Xanthine <=> Urate. Reaction R02103 (JI721_10585), as in step 7 of module M00958.

Sulfoquinovosyldiacylglycerol (SQDG) biosynthesis, glucose-1P => SQDG (module M01048, partly present):
(1) D-Glucose 1-phosphate <=> UDP-glucose. Reaction R00289 (galU), as in step 3 of module M00549.
(2) UDP-glucose <=> UDP-6-sulfoquinovose. UDP-glucose + Sulfite <=> UDP-6-sulfoquinovose + H2O (R05775, EC 3.13.1.1). Catalysed by UDP-sulfoquinovose synthase: JI721_00725.
(3) UDP-6-sulfoquinovose + 1,2-Diacyl-sn-glycerol <=> Sulfoquinovosyldiacylglycerol. UDP-6-sulfoquinovose + 1,2-Diacyl-sn-glycerol <=> Sulfoquinovosyldiacylglycerol + UDP (R06867). Catalysed by sulfoquinovosyltransferase: JI721_00720.

Serine biosynthesis, glycerate-3P => serine (module M00020, partly present):
(1) 3-Phospho-D-glycerate <=> 3-Phosphonooxypyruvate. 3-Phospho-D-glycerate + NAD+ <=> 3-Phosphonooxypyruvate + NADH + H+ (R01513, EC 1.1.1.95). Catalysed by D-3-phosphoglycerate dehydrogenase / 2-oxoglutarate reductase: JI721_01670.
(2) 3-Phosphonooxypyruvate <=> O-Phospho-L-serine. O-Phospho-L-serine + 2-Oxoglutarate <=> 3-Phosphonooxypyruvate + L-Glutamate (R04173, EC 2.6.1.52). Catalysed by phosphoserine aminotransferase: serC (JI721_01665).
(3) O-Phospho-L-serine <=> L-Serine. Reaction R00582. No gene is listed for this step.

Galactose degradation, Leloir pathway, galactose => alpha-D-glucose-1P (module M00632, partly present):
(1) D-Galactose <=> alpha-D-Galactose (R10619, EC 5.1.3.3). Catalysed by aldose 1-epimerase: JI721_05505.
(2) alpha-D-Galactose <=> alpha-D-Galactose 1-phosphate. Reaction R01092. No gene is listed for this step.
(3) alpha-D-Galactose 1-phosphate + UDP-glucose <=> UDP-alpha-D-galactose + D-Glucose 1-phosphate. Reaction R00955. No gene is listed for this step.
(4) UDP-alpha-D-galactose <=> UDP-glucose. UDP-glucose <=> UDP-alpha-D-galactose (R00291, EC 5.1.3.2). Catalysed by UDP-glucose 4-epimerase: JI721_11895.

Further reactions:
  Propanoyl-CoA <=> (S)-Methylmalonyl-CoA. ATP + Propanoyl-CoA + HCO3- <=> ADP + Orthophosphate + (S)-Methylmalonyl-CoA (R01859, EC 6.4.1.3). Catalysed by propionyl-CoA carboxylase beta subunit: JI721_15885.
  (R)-Methylmalonyl-CoA <=> Succinyl-CoA (R00833, EC 5.4.99.2). Catalysed by methylmalonyl-CoA mutase, N-terminal domain: JI721_15875.
  3-Oxo-OPC8-CoA <=> OPC6-CoA. OPC6-CoA + Acetyl-CoA <=> CoA + 3-Oxo-OPC8-CoA (R07891, EC 2.3.1.16). Catalysed by acetyl-CoA acyltransferase: JI721_02510.
  3-Oxo-OPC6-CoA <=> OPC4-CoA. OPC4-CoA + Acetyl-CoA <=> CoA + 3-Oxo-OPC6-CoA (R07895, EC 2.3.1.16). Catalysed by acetyl-CoA acyltransferase: JI721_02510.
  3-Oxo-OPC4-CoA <=> (+)-7-Isojasmonic acid CoA. (+)-7-Isojasmonic acid CoA + Acetyl-CoA <=> CoA + 3-Oxo-OPC4-CoA (R07899, EC 2.3.1.16). Catalysed by acetyl-CoA acyltransferase: JI721_02510.
  2-Oxoglutarate <=> L-Glutamate. L-Glutamate + NADP+ + H2O <=> 2-Oxoglutarate + Ammonia + NADPH + H+ (R00248, EC 1.4.1.13). Catalysed by glutamate synthase (NADPH) large chain: JI721_01710.
  D-Erythrose 4-phosphate + Glycerone phosphate <=> Sedoheptulose 1,7-bisphosphate. Sedoheptulose 1,7-bisphosphate <=> Glycerone phosphate + D-Erythrose 4-phosphate (R01829, EC 4.1.2.13). Catalysed by fructose-bisphosphate aldolase, class I: JI721_09795.
  Sirohydrochlorin <=> Cobalt-sirohydrochlorin. Sirohydrochlorin + Cobalt ion <=> Cobalt-sirohydrochlorin + 2 H+ (R05807, EC 4.99.1.3). Catalysed by sirohydrochlorin cobaltochelatase: JI721_08260.
  trans-Anhydromevalonate 5-phosphate <=> Isopentenyl phosphate. trans-Anhydromevalonate 5-phosphate <=> Isopentenyl phosphate + CO2 (R12895, EC 4.1.1.126). Catalysed by flavin prenyltransferase: JI721_10560.
